Cardiolipin Biosynthesis CL(12:0/i-19:0/21:0/24:0) (SMP0194708)

Organism: Homo sapiens
Category: Metabolite Pathway / Metabolic

Summary
Cardiolipin (CL) is an important component of the inner mitochondrial membrane where it constitutes about 20% of the total lipid composition. It is essential for the optimal function of numerous enzymes that are involved in mitochondrial energy metabolism (Wikipedia). Cardiolipin biosynthesis occurs mainly in the mitochondria, but there also exists an alternative synthesis route for CDP-diacylglycerol that takes place in the endoplasmic reticulum. This second route may supplement this pathway. All membrane-localized enzymes are coloured dark green in the image. First, dihydroxyacetone phosphate (or glycerone phosphate) from glycolysis is used by the cytosolic enzyme glycerol-3-phosphate dehydrogenase [NAD(+)] to synthesize sn-glycerol 3-phosphate. Second, the mitochondrial outer membrane enzyme glycerol-3-phosphate acyltransferase esterifies an acyl-group to the sn-1 position of sn-glycerol 3-phosphate to form 1-acyl-sn-glycerol 3-phosphate (lysophosphatidic acid or LPA). Third, the enzyme 1-acyl-sn-glycerol-3-phosphate acyltransferase converts LPA into phosphatidic acid (PA or 1,2-diacyl-sn-glycerol 3-phosphate) by esterifying an acyl-group to the sn-2 position of the glycerol backbone. PA is then transferred to the inner mitochondrial membrane to continue cardiolipin synthesis. Fourth, magnesium-dependent phosphatidate cytidylyltransferase catalyzes the conversion of PA into CDP-diacylglycerol. Fifth, CDP-diacylglycerol--glycerol-3-phosphate 3-phosphatidyltransferase synthesizes phosphatidylglycerophosphate (PGP). Sixth, phosphatidylglycerophosphatase and protein-tyrosine phosphatase dephosphorylates PGP to form phosphatidylglycerol (PG). Last, cardiolipin synthase catalyzes the synthesis of cardiolipin by transferring a phosphatidyl group from a second CDP-diacylglycerol to PG. It requires a divalent metal cation cofactor.

References
PMID 16678169, PMID 21173190, PMID 22409430, PMID 18238778, PMID 24549054, PMID 7772607, PMID 14702039, PMID 17974005